Pathway: Terpenoid backbone biosynthesis - Wolbachia endosymbiont of Litomosoides sigmodontis
KEGG pathway wel00900
Organism: Wolbachia endosymbiont of Litomosoides sigmodontis (Prokaryotes > Bacteria > Alphaproteobacteria > Wolbachia)
The steps and any description are KEGG's general ones. This genome's genes are matched to them by orthology.
Class: Metabolism > Metabolism of terpenoids and polyketides

Terpenoids, also known as isoprenoids, are a large class of natural products consisting of isoprene (C5) units. There are two biosynthetic pathways, the mevalonate pathway and the non-mevalonate pathway or the MEP/DOXP pathway, for the terpenoid building blocks: isopentenyl diphosphate (IPP) and dimethylallyl diphosphate (DMAPP). The action of prenyltransferases then generates higher-order building blocks: geranyl diphosphate (GPP), farsenyl diphosphate (FPP), and geranylgeranyl diphosphate (GGPP), which are the precursors of monoterpenoids (C10), sesquiterpenoids (C15), and diterpenoids (C20), respectively. Condensation of these building blocks gives rise to the precursors of sterols (C30) and carotenoids (C40). The MEP/DOXP pathway is absent in higher animals and fungi, but in green plants the MEP/DOXP and mevalonate pathways co-exist in separate cellular compartments. The MEP/DOXP pathway, operating in the plastids, is responsible for the formation of essential oil monoterpenes and linalyl acetate, some sesquiterpenes, diterpenes, and carotenoids and phytol. The mevalonate pathway, operating in the cytosol, gives rise to triterpenes, sterols, and most sesquiterpenes.

## C5 isoprenoid biosynthesis, non-mevalonate pathway (module M00096, partly present)
1. D-Glyceraldehyde 3-phosphate + Pyruvate <=> 1-Deoxy-D-xylulose 5-phosphate. Reaction R05636. No gene is listed for this step.
2. 1-Deoxy-D-xylulose 5-phosphate => 2-C-Methyl-D-erythritol 4-phosphate. 2-C-Methyl-D-erythritol 4-phosphate + NADP+ <=> 1-Deoxy-D-xylulose 5-phosphate + NADPH + H+ (R05688, EC 1.1.1.267). Catalysed by 1-deoxy-D-xylulose-5-phosphate reductoisomerase: GOY07_02030.
3. 2-C-Methyl-D-erythritol 4-phosphate => 4-(Cytidine 5'-diphospho)-2-C-methyl-D-erythritol. 2-C-Methyl-D-erythritol 4-phosphate + CTP <=> 4-(Cytidine 5'-diphospho)-2-C-methyl-D-erythritol + Diphosphate (R05633, EC 2.7.7.60). Catalysed by 2-C-methyl-D-erythritol 4-phosphate cytidylyltransferase / 2-C-methyl-D-erythritol 2,4-cyclodiphosphate synthase: ispF (GOY07_03755).
4. 4-(Cytidine 5'-diphospho)-2-C-methyl-D-erythritol => 2-Phospho-4-(cytidine 5'-diphospho)-2-C-methyl-D-erythritol. 4-(Cytidine 5'-diphospho)-2-C-methyl-D-erythritol + ATP <=> 2-Phospho-4-(cytidine 5'-diphospho)-2-C-methyl-D-erythritol + ADP (R05634, EC 2.7.1.148). Catalysed by 4-diphosphocytidyl-2-C-methyl-D-erythritol kinase: GOY07_02000.
5. 2-Phospho-4-(cytidine 5'-diphospho)-2-C-methyl-D-erythritol => 2-C-Methyl-D-erythritol 2,4-cyclodiphosphate. 2-Phospho-4-(cytidine 5'-diphospho)-2-C-methyl-D-erythritol <=> 2-C-Methyl-D-erythritol 2,4-cyclodiphosphate + CMP (R05637, EC 4.6.1.12). Catalysed by 2-C-methyl-D-erythritol 4-phosphate cytidylyltransferase / 2-C-methyl-D-erythritol 2,4-cyclodiphosphate synthase: ispF.
6. 2-C-Methyl-D-erythritol 2,4-cyclodiphosphate => 1-Hydroxy-2-methyl-2-butenyl 4-diphosphate. 2-C-Methyl-D-erythritol 2,4-cyclodiphosphate + 2 Reduced ferredoxin <=> 1-Hydroxy-2-methyl-2-butenyl 4-diphosphate + H2O + 2 Oxidized ferredoxin (R08689, EC 1.17.7.1). Catalysed by (E)-4-hydroxy-3-methylbut-2-enyl-diphosphate synthase: ispG (GOY07_02125). Alternatively: 1-Hydroxy-2-methyl-2-butenyl 4-diphosphate + H2O + Oxidized flavodoxin <=> 2-C-Methyl-D-erythritol 2,4-cyclodiphosphate + Reduced flavodoxin (R10859, EC 1.17.7.3). Catalysed by (E)-4-hydroxy-3-methylbut-2-enyl-diphosphate synthase: ispG.
7. 1-Hydroxy-2-methyl-2-butenyl 4-diphosphate => Isopentenyl diphosphate. 1-Hydroxy-2-methyl-2-butenyl 4-diphosphate + 2 Reduced ferredoxin + 2 H+ <=> Isopentenyl diphosphate + 2 Oxidized ferredoxin + H2O (R05884, EC 1.17.7.4). Catalysed by 4-hydroxy-3-methylbut-2-en-1-yl diphosphate reductase: ispH (GOY07_00040).
8. Isopentenyl diphosphate <=> Dimethylallyl diphosphate. Reaction R01123. No gene is listed for this step.

## C10-C20 isoprenoid biosynthesis, bacteria (module M00364, partly present)
1. Dimethylallyl diphosphate + Isopentenyl diphosphate => Geranyl diphosphate. Dimethylallyl diphosphate + Isopentenyl diphosphate <=> Diphosphate + Geranyl diphosphate (R01658, EC 2.5.1.1). Catalysed by farnesyl diphosphate synthase: GOY07_03080.
2. Geranyl diphosphate + Isopentenyl diphosphate => trans,trans-Farnesyl diphosphate. Geranyl diphosphate + Isopentenyl diphosphate <=> Diphosphate + trans,trans-Farnesyl diphosphate (R02003, EC 2.5.1.10). Catalysed by farnesyl diphosphate synthase: GOY07_03080.
3. trans,trans-Farnesyl diphosphate + Isopentenyl diphosphate => Geranylgeranyl diphosphate. Reaction R02061. No gene is listed for this step.

## Further reactions
* trans-Anhydromevalonate 5-phosphate => Isopentenyl phosphate. trans-Anhydromevalonate 5-phosphate <=> Isopentenyl phosphate + CO2 (R12895, EC 4.1.1.126). Catalysed by flavin prenyltransferase: GOY07_00420.
* 1-Hydroxy-2-methyl-2-butenyl 4-diphosphate => Dimethylallyl diphosphate. Dimethylallyl diphosphate + 2 Oxidized ferredoxin + H2O <=> 1-Hydroxy-2-methyl-2-butenyl 4-diphosphate + 2 Reduced ferredoxin + 2 H+ (R08210, EC 1.17.7.4). Catalysed by 4-hydroxy-3-methylbut-2-en-1-yl diphosphate reductase: ispH.
* trans,trans-Farnesyl diphosphate => di-trans,poly-cis-Undecaprenyl diphosphate. trans,trans-Farnesyl diphosphate + 8 Isopentenyl diphosphate <=> di-trans,poly-cis-Undecaprenyl diphosphate + 8 Diphosphate (R06447, EC 2.5.1.31). Catalysed by undecaprenyl diphosphate synthase: uppS (GOY07_01840).
* trans,trans-Farnesyl diphosphate => all-trans-Octaprenyl diphosphate. trans,trans-Farnesyl diphosphate + 5 Isopentenyl diphosphate <=> all-trans-Octaprenyl diphosphate + 5 Diphosphate (R09248, EC 2.5.1.90). Catalysed by octaprenyl-diphosphate synthase: GOY07_03565.

## Compounds on the reference map, across all species
Pyruvate; Acetyl-CoA; D-Glyceraldehyde 3-phosphate; Isopentenyl diphosphate; Dimethylallyl diphosphate; Acetoacetyl-CoA; Geranyl diphosphate; Geranylgeranyl diphosphate; (S)-3-Hydroxy-3-methylglutaryl-CoA; (R)-Mevalonate; trans,trans-Farnesyl diphosphate; (R)-5-Phosphomevalonate; (2E,6E)-Farnesol; (R)-5-Diphosphomevalonate; all-trans-Hexaprenyl diphosphate; cis-1,4-Polyisoprene; 2-trans,6-trans-Farnesal; all-trans-Nonaprenyl diphosphate; all-trans-Octaprenyl diphosphate; all-trans-Heptaprenyl diphosphate; Protein C-terminal S-farnesyl-L-cysteine; di-trans,poly-cis-Undecaprenyl diphosphate; Protein C-terminal S-farnesyl-L-cysteine methyl ester; Phytyl diphosphate; ditrans,polycis-Polyprenyl diphosphate; Polyprenol; 2-C-Methyl-D-erythritol 4-phosphate; 4-(Cytidine 5'-diphospho)-2-C-methyl-D-erythritol; 2-Phospho-4-(cytidine 5'-diphospho)-2-C-methyl-D-erythritol; 1-Deoxy-D-xylulose 5-phosphate; 2-C-Methyl-D-erythritol 2,4-cyclodiphosphate; 1-Hydroxy-2-methyl-2-butenyl 4-diphosphate; Isoprene; 2-cis,6-trans-Farnesyl diphosphate; all-trans-Decaprenyl diphosphate; trans,octacis-Decaprenyl diphosphate; Farnesylcysteine; 2-cis,6-cis-Farnesyl diphosphate; tritrans,heptacis-Undecaprenyl diphosphate; trans,polycis-Polyprenyl diphosphate; S-Farnesyl protein; trans,trans-Farnesyl phosphate; Isopentenyl phosphate; (R)-Mevalonate 3-phosphate; (R)-Mevalonate 3,5-bisphosphate; trans-Anhydromevalonate 5-phosphate

## Related pathways
* Glycolysis / Gluconeogenesis; Ubiquinone and other terpenoid-quinone biosynthesis; Cysteine and methionine metabolism
